ML_bin_9_pep (JianfengLiu1/Biohydrogen_GEMs_iMeta): Pyrimidine metabolism
Organism: an organism or community that the file does not name
4 reactions and 3 genes.
The model file names no subsystems; reactions are grouped by the subsystem or pathway that their identifiers have in BiGG, VMH, KEGG or MetaCyc, so a group may be only a fragment of its pathway.

1. DCMP deaminase, EC 3.5.4.12
   DCMP + H2O + H+ => DUMP + Ammonium  (cytosol)
   Genes: ML_bin_9_GM000687 or ML_bin_9_GM001214
   Rhea 22924, 22925; KEGG R01663; MetaNetX MNXR97185

2. Thymidylate synthase (FAD dependent), EC 2.1.1.148
   DUMP + H+ + 5,10-Methylenetetrahydrofolate + Nicotinamide adenine dinucleotide phosphate - reduced => DTMP + Nicotinamide adenine dinucleotide phosphate + 5,6,7,8-Tetrahydrofolate  (cytosol)

3. Pyrimidine-nucleoside phosphorylase (cytosine), EC 2.4.2.2
   Cytosine + Alpha-D-Ribose 1-phosphate <=> Cytidine + Phosphate  (cytosol)
   Genes: ML_bin_9_GM000878
   KEGG R02296; MetaNetX MNXR103376

4. RNTR3_2
   CTP + Reduced FMN => DCTP + FMN C17H19N4O9P + H2O  (cytosol)

Genes: ML_bin_9_GM000687, ML_bin_9_GM001214, ML_bin_9_GM000878